Reactions with no subsystem in Bacillus cereus BMG1 7
Subsystem of AGORA2 Bacillus cereus BMG1 7, a genome-scale metabolic model of Bacillus cereus BMG1 7, version 2.01. It holds 30 reactions and 79 genes.

reaction | equation | compartment | EC | gene rule | PMID
ATP synthase (four protons for one ATP) | ADP [cytosol] + 4 H+ [extracellular space] + phosphate [cytosol] → ATP [cytosol] + H2O [cytosol] + 3 H+ [cytosol] | several | 3.6.3.14 | IES_RS25145 and IES_RS25160 and unknown gene and IES_RS25150 and unknown genes and (IES_RS25165 or WP_000847211.1) and IES_RS25155 and (IES_RS09570 or IES_RS02335 or IES_RS27330 or IES_RS25125) | -
cytochrome oxidase bd (ubiquinol-8: 2 protons) | 2 H+ [cytosol] + 0.5 O2 [cytosol] + Ubiquinol-8 [cytosol] → H2O [cytosol] + 2 H+ [extracellular space] + Ubiquinone-8 [cytosol] | several | 1.10.3.14 | 1053196.3.2151_19.peg or 1053196.3.2152_17.peg or 1053196.3.3766_19.peg or 1053196.3.3767_17.peg or 1053196.3.416.peg or 1053196.3.417_17.peg | -
menaquinol oxidase (7:2 protons) | 4 H+ [cytosol] + Menaquinol 7 [cytosol] + 0.5 O2 [cytosol] → H2O [cytosol] + 4 H+ [extracellular space] + Menaquinone 7 [cytosol] | several | 1.10.3.12 | IES_RS15180 and IES_RS15175 and IES_RS15185 and IES_RS15190 | -
Cytochrome-c reductase (menaquinol 7: 3 protons) | 2 Ferricytochrome c [cytosol] + H+ [cytosol] + Menaquinol 7 [cytosol] ⇌ 2 Ferrocytochrome C [cytosol] + 3 H+ [extracellular space] + Menaquinone 7 [cytosol] | several | 1.10.2.2 | IES_RS18095 and IES_RS18090 and IES_RS18085 | -
cytochrome-c oxidase (2 protons) | 2 Ferrocytochrome C + 2 H+ + 0.5 O2 → 2 Ferricytochrome c + H2O | cytosol | 1.9.3.1 | (IES_RS06590 or IES_RS15575) or IES_RS06605 or IES_RS06595 or IES_RS06600 | -
cytochrome-c oxidase (H+/e- = 2) | 2 Ferrocytochrome C [cytosol] + 6 H+ [cytosol] + 0.5 O2 [cytosol] → 2 Ferricytochrome c [cytosol] + H2O [cytosol] + 4 H+ [extracellular space] | several | 1.9.3.1 | IES_RS06595 and IES_RS06600 and (IES_RS06590 or IES_RS15575) and IES_RS06605 | -
FMNH2-dependent monooxygenase | Reduced FMN + Isethionic acid + O2 → FMN + glycolaldehyde + H2O + H+ + Sulfite | cytosol | 1.14.14.5 | IES_RS30515 or WP_000608549.1 or WP_000422259.1 or IES_RS22165 | -
FMNH2-dependent monooxygenase (methanesulfonate) | Reduced FMN + methanesulfonate + O2 → formaldehyde + FMN + H2O + H+ + Sulfite | cytosol | 1.14.14.34, 1.14.14.5, 1.14.14. | IES_RS30515 or WP_000422259.1 or IES_RS22165 or WP_000608549.1 | -
FMNH2-dependent monooxygenase (ethanesulfonate) | ethanesulfonate + Reduced FMN + O2 → Acetaldehyde + FMN + H2O + H+ + Sulfite | cytosol | - | IES_RS30515 or WP_000608549.1 or IES_RS22165 or WP_000422259.1 | -
FMNH2-dependent monooxygenase (butanesulfonate) | butanesulfonate + Reduced FMN + O2 → Butanal + FMN + H2O + H+ + Sulfite | cytosol | 1.14.14.5 | IES_RS30515 or IES_RS22165 or WP_000422259.1 or WP_000608549.1 | -
FMN-dependent monooxygenase (hexanesulfonate) | Reduced FMN + hexanesulfonate + O2 → FMN + H2O + H+ + hexanal + Sulfite | cytosol | - | WP_000422259.1 or IES_RS22165 or WP_000608549.1 or IES_RS30515 | -
FMNH2-dependent monooxygenase (sulfoacetate) | Reduced FMN + O2 + sulfoacetate → FMN + glyoxylate + H2O + H+ + Sulfite | cytosol | - | WP_000422259.1 or IES_RS22165 or WP_000608549.1 or IES_RS30515 | -
Fe2 NAD oxidoreductase | 2 Fe2+ + H+ + NAD+ ⇌ 2 Fe3+ + NADH | cytosol | - | IES_RS00540 or IES_RS15985 | -
bio1 | 0.0079397 10-Formyltetrahydrofolate + 0.0079397 2-Demethylmenaquinone 8 + 0.0079397 5-Methyltetrahydrofolate + 0.0079397 acyl carrier protein + 0.0018061 Peptidoglycan polymer (n subunits) + 0.0079397 Adenosylcobalamin + 0.0018061 Anteisoheptadecanoyllipoteichoic acid (n=24), linked, unsubstituted + 0.0018061 Anteisoheptadecanoyllipoteichoic acid (n=24), linked, N-acetyl-D-glucosamine + 0.0018061 Anteisoheptadecanoyllipoteichoic acid (n=24), linked, D-alanine substituted + 0.0018061 Anteisoheptadecanoyllipoteichoic acid (n=24), linked, glucose substituted + 0.26756 L-alanine + 0.0079397 S-Adenosyl-L-methionine + 0.1934 L-arginine + 0.14833 L-asparagine + 0.14833 L-aspartate + 41.2914 ATP + 0.0079397 calcium(2+) + 0.0079397 Chloride + 0.0085871 cardiolipin (tetraoctadecanoyl, n-C18:0) + 0.0085871 cardiolipin (14-methyl-hexadecanoyl, anteiso-C17) + 0.0085871 cardiolipin (15-methyl-hexadecanoyl, iso-C17) + 0.0079397 CoA + 0.0079397 Co2+ + 0.026124 CTP + 0.0079397 Cu2+ + 0.056954 L-cysteine + 0.017255 dATP + 0.0096221 dCTP + 0.0096221 dGTP + DNA replication + 0.017255 dTTP + 0.0079397 FAD + 0.0079397 Fe2+ + 0.0079397 Fe3+ + 0.261 L-glutamine + 0.261 L-glutamate + 0.40933 Glycine + 0.0018061 glycerol teichoic acid (n=45), linked, unsubstituted + 0.0018061 glycerol teichoic acid (n=45), linked, D-ala substituted + 0.0018061 glycerol teichoic acid (n=45), linked, glucose substituted + 0.0079397 Reduced glutathione + 0.042403 GTP + 41.257 H+ + 0.081948 L-histidine + 0.0018061 Isoheptadecanoyllipoteichoic acid (n=24), linked, unsubstituted + 0.0018061 Isoheptadecanoyllipoteichoic acid (n=24), linked, N-acetyl-D-glucosamine + 0.0018061 Isoheptadecanoyllipoteichoic acid (n=24), linked, D-alanine substituted + 0.0018061 Isoheptadecanoyllipoteichoic acid (n=24), linked, glucose substituted + 0.27043 L-isoleucine + 0.0079397 potassium + 0.34746 L-leucine + 0.3237 L-lysine + 0.1135 L-methionine + 0.0079397 magnesium + 0.0079397 Mn2+ + 0.0079397 Menaquinone 8 + 0.0079397 NAD+ + 0.0079397 NADP+ + 0.0085871 phosphatidylethanolamine (dioctadecanoyl, n-C18:0) + 0.0085871 Phosphatidylethanolamine (14-methyl-hexadecanoyl, anteiso-C17) + 0.0085871 Phosphatidylethanolamine (15-methyl-hexadecanoyl, iso-C17) + 0.0085871 Phosphatidylglycerol (dioctadecanoyl, n-C18:0) + 0.0085871 Phosphatidylglycerol (14-methyl-hexadecanoyl, anteiso-C17) + 0.0085871 Phosphatidylglycerol (15-methyl-hexadecanoyl, iso-C17) + 0.17619 L-phenylalanine + 0.0079397 Protoheme + 0.16103 L-proline + Protein biosynthesis + 0.0079397 Putrescine + 0.0079397 Pyridoxal 5-phosphate + 0.0079397 Ubiquinone-8 + 0.0079397 Riboflavin + RNA transcription + 0.21675 L-serine + 0.0079397 Siroheme + 0.0079397 sulfate + 0.0079397 Spermidine + 0.0018061 Stearoyllipoteichoic acid (n=24), linked, unsubstituted + 0.0018061 Stearoyllipoteichoic acid (n=24), linked, N-acetyl-D-glucosamine + 0.0018061 Stearoyllipoteichoic acid (n=24), linked, D-alanine substituted + 0.0018061 Stearoyllipoteichoic acid (n=24), linked, glucose substituted + 0.0018061 minor teichoic acid (acetylgalactosamine glucose phosphate, n=30) + 0.001806 teichuronic acid (GlcA + GalNac, 45 repeating unit) + 0.0079397 5,6,7,8-Tetrahydrofolate + 0.0079397 Thiamine diphosphate + 0.18684 L-threonine + 0.054496 L-tryptophan + 0.11104 L-tyrosine + 0.0018061 Undecaprenyl diphosphate + 0.001806 UDP-D-glucuronate + 0.028225 UTP + 0.30772 L-valine + 0.0079397 Zinc → 0.0072242 Peptidoglycan polymer (n-1 subunits) + 41.257 ADP + 0.0079397 apoprotein + Produced biomass + 0.0079397 Cobinamide + 0.0079397 5,6-Dimethylbenzimidazole + 45.354 H2O + 41.2491 phosphate + 0.1849 Diphosphate | cytosol | - | - | -
flavin reductase (NAD) | H+ + NADH + Riboflavin → NAD+ + Reduced riboflavin | cytosol | 1.5.1.36, 1.5.1.41 | IES_RS05295 | -
frdo | Reduced ferredoxin + NADP+ → Oxidized ferredoxin + H+ + NADPH | cytosol | 1.18.1.2 | WP_000829788.1 or WP_001078266.1 | -
hydrogenase (ubiquinone-8: 2 protons) | Hydrogen [cytosol] + 2 H+ [cytosol] + Ubiquinone-8 [cytosol] → 2 H+ [extracellular space] + Ubiquinol-8 [cytosol] | several | 1.12.99.6 | unknown genes and (WP_000448869.1 or IES_RS25575 or WP_001286194.1 or IES_RS16390 or WP_000381987.1 or IES_RS02175) and unknown genes | -
NADH dehydrogenase (ubiquinone-8 ) | H+ + NADH + Ubiquinone-8 → NAD+ + Ubiquinol-8 | cytosol | 1.6.5.3 | (IES_RS00435 or IES_RS01090 or IES_RS01485 or WP_000682077.1 or WP_000215909.1 or WP_001110195.1 or IES_RS19475 or WP_000856612.1 or WP_000952891.1 or WP_000457469.1) or IES_RS23320 | -
NADH dehydrogenase (ubiquinone-8 & 3.5 protons) | 4.5 H+ [cytosol] + NADH [cytosol] + Ubiquinone-8 [cytosol] → 3.5 H+ [extracellular space] + NAD+ [cytosol] + Ubiquinol-8 [cytosol] | several | 1.6.5.3 | (WP_001175533.1 or WP_002132709.1 or IES_RS15900) or (IES_RS25230 and IES_RS25205 and IES_RS25240 and IES_RS25225 and IES_RS25235 and unknown genes and IES_RS25215 and IES_RS25190 and IES_RS25200 and unknown gene and IES_RS25185 and IES_RS25220 and IES_RS25210) | -
NADH dehydrogenase (demethylmenaquinone-8 & 2.8 protons) | 2-Demethylmenaquinone 8 [cytosol] + 3.8 H+ [cytosol] + NADH [cytosol] → 2-Demethylmenaquinol 8 [cytosol] + 2.8 H+ [extracellular space] + NAD+ [cytosol] | several | 1.6.5.3 | IES_RS15900 or WP_002132709.1 or WP_001175533.1 | -
NADH dehydrogenase (demethylmenaquinone-8 & 0 protons) | 2-Demethylmenaquinone 8 + H+ + NADH → 2-Demethylmenaquinol 8 + NAD+ | cytosol | 1.6.5.3 | (IES_RS00435 or IES_RS01485 or IES_RS01090 or WP_000682077.1 or WP_000215909.1 or WP_000856612.1 or WP_001110195.1 or IES_RS19475 or WP_000457469.1 or WP_000952891.1) or IES_RS23320 | -
Nitrate reductase (Ubiquinol-8) | 2 H+ [cytosol] + Nitrate [cytosol] + Ubiquinol-8 [cytosol] → H2O [cytosol] + 2 H+ [extracellular space] + Nitrite [cytosol] + Ubiquinone-8 [cytosol] | several | 1.7.99.4 | 1053196.3.5952_1.peg or 1053196.3.5953_2.peg or 1053196.3.5954_4.peg or 1053196.3.5955_3.peg | -
nitrite Reductase (NADH) | 5 H+ + 3 NADH + Nitrite → 2 H2O + 3 NAD+ + Ammonium | cytosol | 1.7.1.15 | 1053196.3.5968_52.peg or 1053196.3.5969_49.peg | -
Nitrite reductase (NADP) | 5 H+ + 3 NADPH + Nitrite → 2 H2O + 3 NADP+ + Ammonium | cytosol | 1.7.1.4 | 1053196.3.5968_52.peg or 1053196.3.5969_49.peg | -
sn-glycerol 3-phosphate:quinone oxidoreductase | Glycerol 3-phosphate + Chinone ⇌ Dihydroxyacetone phosphate + Hydroquinone | cytosol | - | WP_000672799.1 | -
Cytochrome oxidase, proton pump (Menaquinol) | 4 H+ [cytosol] + Menaquinol 8 [cytosol] + 0.5 O2 [cytosol] → H2O [cytosol] + 4 H+ [extracellular space] + Menaquinone 8 [cytosol] | several | 1.10.3.12 | 1053196.3.1299_5.peg or 1053196.3.1300_6.peg or 1053196.3.1301_7.peg or 1053196.3.1302_8.peg | -
NADH dehydrogenase (menaquinone-8 & 0 protons) | H+ + Menaquinone 8 + NADH → Menaquinol 8 + NAD+ | cytosol | 1.6.5.3 | (WP_000856612.1 or WP_001110195.1 or IES_RS19475 or WP_000457469.1 or WP_000952891.1 or WP_000215909.1 or IES_RS01485 or IES_RS01090 or WP_000682077.1 or IES_RS00435) or IES_RS23320 | -
cytochrome oxidase bd (menaquinol-8: 2 protons) | 2 H+ [cytosol] + Menaquinol 8 [cytosol] + 0.5 O2 [cytosol] → H2O [cytosol] + 2 H+ [extracellular space] + Menaquinone 8 [cytosol] | several | 1.10.3.12 | 1053196.3.2151_19.peg or 1053196.3.2152_17.peg or 1053196.3.3766_19.peg or 1053196.3.3767_17.peg or 1053196.3.416.peg or 1053196.3.417_17.peg | -
NADH dehydrogenase (menaquinone-8 & 2 protons) | 3 H+ [cytosol] + Menaquinone 8 [cytosol] + NADH [cytosol] → 2 H+ [extracellular space] + Menaquinol 8 [cytosol] + NAD+ [cytosol] | several | 1.6.5.3 | IES_RS15900 or WP_002132709.1 or WP_001175533.1 | -
Nitrate reductase (Menaquinol-8) | 2 H+ [cytosol] + Menaquinol 8 [cytosol] + Nitrate [cytosol] → H2O [cytosol] + 2 H+ [extracellular space] + Menaquinone 8 [cytosol] + Nitrite [cytosol] | several | 1.7.99.4 | 1053196.3.5952_1.peg or 1053196.3.5953_2.peg or 1053196.3.5954_4.peg or 1053196.3.5955_3.peg | -

Genes: IES_RS25145, IES_RS25160, IES_RS25150, IES_RS25165, WP_000847211.1, IES_RS25155, IES_RS09570, IES_RS02335, IES_RS27330, IES_RS25125, IES_RS06590, IES_RS15575, IES_RS06605, IES_RS06595, IES_RS06600, IES_RS18095, IES_RS18090, IES_RS18085, 1053196.3.1299_5.peg, 1053196.3.1300_6.peg, 1053196.3.1301_7.peg, 1053196.3.1302_8.peg, 1053196.3.2151_19.peg, 1053196.3.2152_17.peg, 1053196.3.3766_19.peg, 1053196.3.3767_17.peg, 1053196.3.416.peg, 1053196.3.417_17.peg, IES_RS15180, IES_RS15175, IES_RS15185, IES_RS15190, IES_RS30515, WP_000608549.1, WP_000422259.1, IES_RS22165, IES_RS00540, IES_RS15985, IES_RS05295, WP_000829788.1, WP_001078266.1, WP_000448869.1, IES_RS25575, WP_001286194.1, IES_RS16390, WP_000381987.1, IES_RS02175, WP_000856612.1, WP_001110195.1, IES_RS19475, WP_000457469.1, WP_000952891.1, WP_000215909.1, IES_RS01485, IES_RS01090, WP_000682077.1, IES_RS00435, IES_RS23320, WP_001175533.1, WP_002132709.1, IES_RS15900, IES_RS25230, IES_RS25205, IES_RS25240, IES_RS25225, IES_RS25235, IES_RS25215, IES_RS25190, IES_RS25200, IES_RS25185, IES_RS25220, IES_RS25210, 1053196.3.5952_1.peg, 1053196.3.5953_2.peg, 1053196.3.5954_4.peg, 1053196.3.5955_3.peg, 1053196.3.5968_52.peg, 1053196.3.5969_49.peg, WP_000672799.1